A KEGG organism pathway
Organism: Acinetobacter baumannii AB5075-UW (Prokaryotes > Bacteria > other Gammaproteobacteria > Acinetobacter)
Derived from the reference map by orthology, which does not show that the pathway is active here.

[Reactions]
UDP-N-acetyl-alpha-D-glucosamine => UDP-N-acetyl-3-(1-carboxyvinyl)-D-glucosamine. Phosphoenolpyruvate + UDP-N-acetyl-alpha-D-glucosamine <=> UDP-N-acetyl-3-(1-carboxyvinyl)-D-glucosamine + Orthophosphate (R00660, EC 2.5.1.7). Catalysed by UDP-N-acetylglucosamine 1-carboxyvinyltransferase: murA (ABUW_3250).
UDP-N-acetyl-3-(1-carboxyvinyl)-D-glucosamine => UDP-N-acetylmuramate. UDP-N-acetylmuramate + NAD+ <=> UDP-N-acetyl-3-(1-carboxyvinyl)-D-glucosamine + NADH + H+ (R03191, EC 1.3.1.98). Catalysed by UDP-N-acetylmuramate dehydrogenase: murB (ABUW_1687).
UDP-N-acetylmuramate => UDP-N-acetylmuramoyl-L-alanine. ATP + UDP-N-acetylmuramate + L-Alanine <=> ADP + Orthophosphate + UDP-N-acetylmuramoyl-L-alanine (R03193, EC 6.3.2.8). Catalysed by UDP-N-acetylmuramate--alanine ligase: murC (ABUW_0147).
UDP-N-acetylmuramoyl-L-alanine => UDP-N-acetylmuramoyl-L-alanyl-D-glutamate. ATP + UDP-N-acetylmuramoyl-L-alanine + D-Glutamate <=> ADP + Orthophosphate + UDP-N-acetylmuramoyl-L-alanyl-D-glutamate (R02783, EC 6.3.2.9). Catalysed by UDP-N-acetylmuramoylalanine--D-glutamate ligase: murD (ABUW_3630).
UDP-N-acetylmuramoyl-L-alanyl-gamma-D-glutamyl-L-lysine + D-Alanyl-D-alanine => UDPMurNAc(oyl-L-Ala-D-gamma-Glu-L-Lys-D-Ala-D-Ala). ATP + UDP-N-acetylmuramoyl-L-alanyl-gamma-D-glutamyl-L-lysine + D-Alanyl-D-alanine <=> ADP + Orthophosphate + UDPMurNAc(oyl-L-Ala-D-gamma-Glu-L-Lys-D-Ala-D-Ala) (R04573, EC 6.3.2.10). Catalysed by UDP-N-acetylmuramoyl-tripeptide--D-alanyl-D-alanine ligase: murF (ABUW_0285).
UDPMurNAc(oyl-L-Ala-D-gamma-Glu-L-Lys-D-Ala-D-Ala) + di-trans,poly-cis-Undecaprenyl phosphate => MurAc(oyl-L-Ala-D-gamma-Glu-L-Lys-D-Ala-D-Ala)-diphospho-undecaprenol. UDPMurNAc(oyl-L-Ala-D-gamma-Glu-L-Lys-D-Ala-D-Ala) + di-trans,poly-cis-Undecaprenyl phosphate <=> UMP + MurAc(oyl-L-Ala-D-gamma-Glu-L-Lys-D-Ala-D-Ala)-diphospho-undecaprenol (R05629, EC 2.7.8.13). Catalysed by phospho-N-acetylmuramoyl-pentapeptide-transferase: mraY (ABUW_0286).
MurAc(oyl-L-Ala-D-gamma-Glu-L-Lys-D-Ala-D-Ala)-diphospho-undecaprenol => Undecaprenyl-diphospho-N-acetylmuramoyl-(N-acetylglucosamine)-L-alanyl-gamma-D-glutamyl-L-lysyl-D-alanyl-D-alanine. MurAc(oyl-L-Ala-D-gamma-Glu-L-Lys-D-Ala-D-Ala)-diphospho-undecaprenol + UDP-N-acetyl-alpha-D-glucosamine <=> Undecaprenyl-diphospho-N-acetylmuramoyl-(N-acetylglucosamine)-L-alanyl-gamma-D-glutamyl-L-lysyl-D-alanyl-D-alanine + UDP (R05662, EC 2.4.1.227). Catalysed by UDP-N-acetylglucosamine--N-acetylmuramyl-(pentapeptide) pyrophosphoryl-undecaprenol N-acetylglucosamine transferase: murG (ABUW_0146).
UDP-N-acetylmuramoyl-L-alanyl-D-glutamate => UDP-N-acetylmuramoyl-L-alanyl-gamma-D-glutamyl-meso-2,6-diaminopimelate. ATP + UDP-N-acetylmuramoyl-L-alanyl-D-glutamate + meso-2,6-Diaminoheptanedioate <=> ADP + Orthophosphate + UDP-N-acetylmuramoyl-L-alanyl-gamma-D-glutamyl-meso-2,6-diaminopimelate (R02788, EC 6.3.2.13). Catalysed by UDP-N-acetylmuramoyl-L-alanyl-D-glutamate--2,6-diaminopimelate ligase: murE (ABUW_0284).
UDP-N-acetylmuramoyl-L-alanyl-gamma-D-glutamyl-meso-2,6-diaminopimelate + D-Alanyl-D-alanine => UDP-N-acetylmuramoyl-L-alanyl-D-glutamyl-6-carboxy-L-lysyl-D-alanyl-D-alanine. ATP + UDP-N-acetylmuramoyl-L-alanyl-gamma-D-glutamyl-meso-2,6-diaminopimelate + D-Alanyl-D-alanine <=> ADP + Orthophosphate + UDP-N-acetylmuramoyl-L-alanyl-D-glutamyl-6-carboxy-L-lysyl-D-alanyl-D-alanine (R04617, EC 6.3.2.10). Catalysed by UDP-N-acetylmuramoyl-tripeptide--D-alanyl-D-alanine ligase: murF.
UDP-N-acetylmuramoyl-L-alanyl-D-glutamyl-6-carboxy-L-lysyl-D-alanyl-D-alanine + di-trans,poly-cis-Undecaprenyl phosphate => Undecaprenyl-diphospho-N-acetylmuramoyl-L-alanyl-D-glutamyl-meso-2,6-diaminopimeloyl-D-alanyl-D-alanine. UDP-N-acetylmuramoyl-L-alanyl-D-glutamyl-6-carboxy-L-lysyl-D-alanyl-D-alanine + di-trans,poly-cis-Undecaprenyl phosphate <=> UMP + Undecaprenyl-diphospho-N-acetylmuramoyl-L-alanyl-D-glutamyl-meso-2,6-diaminopimeloyl-D-alanyl-D-alanine (R05630, EC 2.7.8.13). Catalysed by phospho-N-acetylmuramoyl-pentapeptide-transferase: mraY.
Undecaprenyl-diphospho-N-acetylmuramoyl-L-alanyl-D-glutamyl-meso-2,6-diaminopimeloyl-D-alanyl-D-alanine => Undecaprenyl-diphospho-N-acetylmuramoyl-(N-acetylglucosamine)-L-alanyl-D-glutamyl-meso-2,6-diaminopimeloyl-D-alanyl-D-alanine. Undecaprenyl-diphospho-N-acetylmuramoyl-L-alanyl-D-glutamyl-meso-2,6-diaminopimeloyl-D-alanyl-D-alanine + UDP-N-acetyl-alpha-D-glucosamine <=> Undecaprenyl-diphospho-N-acetylmuramoyl-(N-acetylglucosamine)-L-alanyl-D-glutamyl-meso-2,6-diaminopimeloyl-D-alanyl-D-alanine + UDP (R05032, EC 2.4.1.227). Catalysed by UDP-N-acetylglucosamine--N-acetylmuramyl-(pentapeptide) pyrophosphoryl-undecaprenol N-acetylglucosamine transferase: murG.
UDP-N-acetyl-3-(1-carboxyvinyl)-D-glucosamine => UDP-N-acetylmuramate. UDP-N-acetylmuramate + NADP+ <=> UDP-N-acetyl-3-(1-carboxyvinyl)-D-glucosamine + NADPH + H+ (R03192, EC 1.3.1.98). Catalysed by UDP-N-acetylmuramate dehydrogenase: murB.
D-Alanine <=> D-Alanyl-D-alanine. ATP + 2 D-Alanine <=> ADP + Orthophosphate + D-Alanyl-D-alanine (R01150, EC 6.3.2.4). Catalysed by D-alanine-D-alanine ligase: ddlB (ABUW_0148).
trans,trans-Farnesyl diphosphate => di-trans,poly-cis-Undecaprenyl diphosphate. trans,trans-Farnesyl diphosphate + 8 Isopentenyl diphosphate <=> di-trans,poly-cis-Undecaprenyl diphosphate + 8 Diphosphate (R06447, EC 2.5.1.31). Catalysed by undecaprenyl diphosphate synthase: uppS (ABUW_1737).
di-trans,poly-cis-Undecaprenyl diphosphate => di-trans,poly-cis-Undecaprenyl phosphate. di-trans,poly-cis-Undecaprenyl diphosphate + H2O <=> di-trans,poly-cis-Undecaprenyl phosphate + Orthophosphate (R05627, EC 3.6.1.27). Catalysed by undecaprenyl-diphosphatase: uppP (ABUW_0729); undecaprenyl-diphosphatase: ABUW_3383, ABUW_3890.

[Other genes on the map]
mtgA (ABUW_2908): (GenBank) monofunctional biosynthetic peptidoglycan transglycosylase [K03814; EC 2.4.99.28]
ABUW_0289: penicillin-binding protein 1A [K05366; EC 2.4.99.28, 3.4.16.4]
ABUW_1358: hypothetical protein [K05365; EC 2.4.99.28, 3.4.16.4]
ftsW (ABUW_3629): (GenBank) cell division protein FtsW [K03588; EC 2.4.99.28]
mrdB (ABUW_1244): (GenBank) rod shape-determining protein RodA (EsvE3) [K05837; EC 2.4.99.28]
mrdA (ABUW_2876): (GenBank) penicillin-binding protein 2 [K05515; EC 3.4.16.4]
ftsI (ABUW_0283): (GenBank) peptidoglycan glycosyltransferase [K03587; EC 3.4.16.4]
ABUW_1070: D-ala-D-ala-carboxypeptidase penicillin-binding protein [K07258; EC 3.4.16.4]
dacC (ABUW_1127): (GenBank) penicillin-binding protein 6 (D-alanyl-D-alanine carboxypeptidase) [K07258; EC 3.4.16.4]

Name of this pathway: Peptidoglycan biosynthesis - Acinetobacter baumannii AB5075-UW
KEGG pathway aban00550
Class: Metabolism > Glycan biosynthesis and metabolism
